Folate biosynthesis in Sutterella sp. UBA1442 (metagenomic species pangenome msp_1088)
Subsystem of Gut microbiome atlas model msp_1088, a genome-scale metabolic model of Sutterella sp. UBA1442 (metagenomic species pangenome msp_1088). It holds 12 reactions.
The model file names no subsystems; reactions are grouped by the subsystem or pathway that their identifiers have in BiGG, VMH, KEGG or MetaCyc, so a group may be only a fragment of its pathway.

reaction | equation | compartment | EC | gene rule | PMID
GTP 7,8-8,9-dihydrolase | H2O + GTP → Formamidopyrimidine nucleoside triphosphate | cytosol | 3.5.4.16 | - | -
Formamidopyrimidine nucleoside triphosphate 7,8-8,9-dihydrolase | H2O + Formamidopyrimidine nucleoside triphosphate ⇌ Formate + H+ + 2,5-Diaminopyrimidine nucleoside triphosphate | cytosol | 3.5.4.16 | - | -
GTP 7,8-8,9-dihydrolase | 2,5-Diaminopyrimidine nucleoside triphosphate ⇌ 2,5-Diamino-6-(5'-triphosphoryl-3',4'-trihydroxy-2'-oxopentyl)- amino-4-oxopyrimidine | cytosol | 3.5.4.16, 6.-.-.- | - | -
2-Amino-4-hydroxy-6-(erythro-1,2,3-trihydroxypropyl) | 2,5-Diamino-6-(5'-triphosphoryl-3',4'-trihydroxy-2'-oxopentyl)- amino-4-oxopyrimidine → H2O + 7,8-Dihydroneopterin 3'-triphosphate | cytosol | 3.5.4.16 | - | -
Tetrahydrofolate:L-glutamate gamma-ligase (ADP-forming) | ATP + L-Glutamate + Tetrahydrofolate → ADP + Phosphate + H+ + THF-L-glutamate | cytosol | 6.3.2.17 | - | -
NADH:6,7-dihydropteridine oxidoreductase | NADH + H+ + Dihydrobiopterin → NAD + Tetrahydrobiopterin | cytosol | 1.5.1.34 | - | -
NADPH:6,7-dihydropteridine oxidoreductase | NADPH + H+ + Dihydrobiopterin → NADP + Tetrahydrobiopterin | cytosol | 1.5.1.34 | - | -
2-Amino-4-hydroxy-6-(D-erythro-1,2,3-trihydroxypropyl)-7,8- | Dihydroneopterin ⇌ Glycolaldehyde + 6-hydroxymethyl dihydropterin | cytosol | 4.1.2.25 | - | -
2-Amino-4-hydroxy-6-hydroxymethyl-7,8-dihydropteridine:4- | ABEE + 6-hydroxymethyl dihydropterin → H2O + Dihydropteroate | cytosol | 2.5.1.15 | - | -
7,8-dihydropteroate:L-glutamate ligase (ADP-forming) | ATP + L-Glutamate + Dihydropteroate → ADP + Phosphate + H+ + Dihydrofolate | cytosol | 6.3.2.12, 6.3.2.17 | - | -
ATP:2-amino-4-hydroxy-6-hydroxymethyl-7,8-dihydropteridine | ATP + 6-hydroxymethyl dihydropterin → AMP + 2-Amino-4-hydroxy-6-hydroxymethyl-7-8-dihydropteridinediphosphate | cytosol | 2.7.6.3 | - | -
2-Amino-4-hydroxy-6-hydroxymethyl-7,8-dihydropteridine- | ABEE + 2-Amino-4-hydroxy-6-hydroxymethyl-7-8-dihydropteridinediphosphate → PPi + Dihydropteroate | cytosol | 2.5.1.15 | - | -